AGORA 1.03 Bacteroides finegoldii DSM 17565: Glycerophospholipid metabolism
Organism: Bacteroides finegoldii DSM 17565
95 reactions and 16 genes.

1. 1-tetradecanoyl-sn-glycerol 3-phosphate O-acyltransferase (n-C12:0) (AGPAT120), EC 2.3.1.51
   1-acyl-sn-glycerol 3-phosphate(2-) + Dodecanoyl-ACP (n-C12:0ACP) -> acyl carrier protein + 1,2-didodecanoyl-sn-glycerol 3-phosphate  (cytosol)
   Genes: 483215.6.peg.1106 or 483215.6.peg.2524

2. 2-methylbutanoyl-CoA[acyl-carrier-protein] transferase (2MBCOATA)
   2-methylbutanoyl-CoA(4-) + acyl carrier protein <-> 2-methylbutanoyl-ACP,2-methylbutyryl-ACP + CoA  (cytosol)
   Genes: 483215.6.peg.375

3. 14-methyl-hexa-decanoyl-ACP[acyl-carrier-protein] transferase (AIHPDCOATA)
   14-methyl-hexa-decanoyl-ACP + CoA <-> acyl carrier protein + fa12coa,Anteiso-C17:0 CoA Anteisoheptadecanoyl-CoA  (cytosol)
   Genes: 483215.6.peg.375

4. 12-methyl-tetra-decanoyl-ACP[acyl-carrier-protein] transferase (AIPDCOATA)
   12-methyl-tetra-decanoyl-ACP + CoA <-> acyl carrier protein + fa4coa,Anteiso-C15:0 CoA Anteisopentadecanoyl-CoA  (cytosol)
   Genes: 483215.6.peg.375

5. 2-methylpropionyl-CoA[acyl-carrier-protein] transferase (IBCOATA)
   acyl carrier protein + isobutyryl-CoA(4-) <-> 2-methylpropionyl-ACP,isobutyryl-ACP + CoA  (cytosol)
   Genes: 483215.6.peg.375

6. 14-methyl-pentadecanoyl-ACP[acyl-carrier-protein] transferase (IHDCOATA)
   14-methyl-pentadecanoyl-ACP + CoA <-> acyl carrier protein + fa6coa,Iso-C16:0 CoA Isohexadecanoyl-CoA  (cytosol)
   Genes: 483215.6.peg.375

7. 15-methyl-hexa-decanoyl-ACP[acyl-carrier-protein] transferase (IHPDCOATA)
   15-methyl-hexa-decanoyl-ACP + CoA <-> acyl carrier protein + fa11coa, Iso-C17:0 CoA Isoheptadecanoyl-CoA  (cytosol)
   Genes: 483215.6.peg.375

8. 13-methyl-tetra-decanoyl-ACP[acyl-carrier-protein] transferase (IPDCOATA)
   13-methyl-tetra-decanoyl-ACP + CoA <-> acyl carrier protein + fa3coa,Iso-C15:0 CoA Isopentadecanoyl-CoA  (cytosol)
   Genes: 483215.6.peg.375

9. 12-methyl-tridecanoyl-ACP[acyl-carrier-protein] transferase (ITDCOATA)
   12-methyl-tridecanoyl-ACP + CoA <-> acyl carrier protein + fa1coa,Iso-C14:0 CoA Isotetradecanoyl-CoA  (cytosol)
   Genes: 483215.6.peg.375

10. 3-methylbutanoyl-CoA[acyl-carrier-protein] transferase (IVCOATA)
   acyl carrier protein + Isovaleryl-CoA <-> 3-methylbutanoyl-ACP,isovaleryl-ACP + CoA  (cytosol)
   Genes: 483215.6.peg.375

11. hexadecanoyl-ACP[acyl-carrier-protein] transferase (PMTCOATA)
   CoA + Palmitoyl-ACP (n-C16:0ACP) <-> acyl carrier protein + Palmitoyl-CoA (n-C16:0CoA)  (cytosol)
   Genes: 483215.6.peg.375

12. stearyl-ACP[acyl-carrier-protein] transferase (STCOATA)
   CoA + Octadecanoyl-ACP (n-C18:0ACP) <-> acyl carrier protein + Stearoyl-CoA (n-C18:0CoA)  (cytosol)
   Genes: 483215.6.peg.375

13. tetradecanoyl-ACP[acyl-carrier-protein] transferase (TDCOATA)
   CoA + Myristoyl-ACP (n-C14:0ACP) <-> acyl carrier protein + Tetradecanoyl-CoA (n-C14:0CoA)  (cytosol)
   Genes: 483215.6.peg.375

14. myristoyl-1-acylglycerol-3-phosphate O-acyltransferase (ACOAAGPAT140)
   1-tetradecanoyl-sn-glycerol 3-phosphate + Tetradecanoyl-CoA (n-C14:0CoA) -> CoA + 1,2-ditetradecanoyl-sn-glycerol 3-phosphate  (cytosol)
   Genes: 483215.6.peg.1106 or 483215.6.peg.2524

15. CDP-diacylglycerol synthetase (n-C14:0) (DASYN140), EC 2.7.7.41
   CTP + H+ + 1,2-ditetradecanoyl-sn-glycerol 3-phosphate -> CDP-1,2-ditetradecanoylglycerol + Diphosphate  (cytosol)
   Genes: 483215.6.peg.1105 or 483215.6.peg.648

16. Phosphatidylglycerol synthase (n-C14:0) (PGSA140)
   CDP-1,2-ditetradecanoylglycerol + Glycerol 3-phosphate -> CMP + H+ + Phosphatidylglycerophosphate (ditetradecanoyl, n-C14:0)  (cytosol)
   Genes: 483215.6.peg.1104

17. Phosphatidylserine syntase (n-C14:0) (PSSA140)
   CDP-1,2-ditetradecanoylglycerol + L-serine -> CMP + H+ + phosphatidylserine (ditetradecanoyl, n-C14:0)  (cytosol)
   Genes: 483215.6.peg.3910

18. Phosphatidylserine decarboxylase (n-C14:0) (PSD140)
   H+ + phosphatidylserine (ditetradecanoyl, n-C14:0) -> CO2 + phosphatidylethanolamine (ditetradecanoyl, n-C14:0)  (cytosol)
   Genes: 483215.6.peg.3909

19. stearoyl-1-acylglycerol-3-phosphate O-acyltransferase (ACOAAGPAT180)
   1-octadecanoyl-sn-glycerol 3-phosphate + Stearoyl-CoA (n-C18:0CoA) -> CoA + 1,2-dioctadecanoyl-sn-glycerol 3-phosphate  (cytosol)
   Genes: 483215.6.peg.1106 or 483215.6.peg.2524

20. CDP-diacylglycerol synthetase (n-C18:0) (DASYN180), EC 2.7.7.41
   CTP + H+ + 1,2-dioctadecanoyl-sn-glycerol 3-phosphate -> CDP-1,2-dioctadecanoylglycerol + Diphosphate  (cytosol)
   Genes: 483215.6.peg.1105 or 483215.6.peg.648

21. Phosphatidylglycerol synthase (n-C18:0) (PGSA180), EC 2.7.8.5
   CDP-1,2-dioctadecanoylglycerol + Glycerol 3-phosphate -> CMP + H+ + Phosphatidylglycerophosphate (dioctadecanoyl, n-C18:0)  (cytosol)
   Genes: 483215.6.peg.1104

22. Phosphatidylserine syntase (n-C18:0) (PSSA180), EC 2.7.8.8
   CDP-1,2-dioctadecanoylglycerol + L-serine -> CMP + H+ + phosphatidylserine (dioctadecanoyl, n-C18:0)  (cytosol)
   Genes: 483215.6.peg.3910

23. Phosphatidylserine decarboxylase (n-C18:0) (PSD180), EC 4.1.1.65
   H+ + phosphatidylserine (dioctadecanoyl, n-C18:0) -> CO2 + phosphatidylethanolamine (dioctadecanoyl, n-C18:0)  (cytosol)
   Genes: 483215.6.peg.3909

24. palmitoyl-1-acylglycerol-3-phosphate O-acyltransferase (ACOAAGPAT160)
   1-hexadecanoyl-sn-glycerol 3-phosphate + Palmitoyl-CoA (n-C16:0CoA) -> CoA + 1,2-dihexadecanoyl-sn-glycerol 3-phosphate  (cytosol)
   Genes: 483215.6.peg.1106 or 483215.6.peg.2524

25. CDP-diacylglycerol synthetase (n-C16:0) (DASYN160), EC 2.7.7.41
   CTP + H+ + 1,2-dihexadecanoyl-sn-glycerol 3-phosphate -> CDP-1,2-dihexadecanoylglycerol + Diphosphate  (cytosol)
   Genes: 483215.6.peg.1105 or 483215.6.peg.648

26. Phosphatidylglycerol synthase (n-C16:0) (PGSA160), EC 2.7.8.5
   CDP-1,2-dihexadecanoylglycerol + Glycerol 3-phosphate -> CMP + H+ + Phosphatidylglycerophosphate (dihexadecanoyl, n-C16:0)  (cytosol)
   Genes: 483215.6.peg.1104

27. Phosphatidylserine syntase (n-C16:0) (PSSA160), EC 2.7.8.8
   CDP-1,2-dihexadecanoylglycerol + L-serine -> CMP + H+ + phosphatidylserine (dihexadecanoyl, n-C16:0)  (cytosol)
   Genes: 483215.6.peg.3910

28. Phosphatidylserine decarboxylase (n-C16:0) (PSD160), EC 4.1.1.65
   H+ + phosphatidylserine (dihexadecanoyl, n-C16:0) -> CO2 + phosphatidylethanolamine (dihexadecanoyl, n-C16:0)  (cytosol)
   Genes: 483215.6.peg.3909

29. isotetradecanoyl-1-acylglycerol-3-phosphate O-acyltransferase (ACOAAGPATI14)
   1-isotetradecanoyl-sn-glycerol 3-phosphate (12-methyl-tridecanoyl, iso-C14) + fa1coa,Iso-C14:0 CoA Isotetradecanoyl-CoA -> CoA + H+ + 1,2-diisotetradecanoyl-sn-glycerol 3-phosphate (12-methyl-tridecanoyl, iso-C14)  (cytosol)
   Genes: 483215.6.peg.1106 or 483215.6.peg.2524

30. isotetradecanoyl-phosphatidate cytidylyltransferase (DASYNI14)
   CTP + H+ + 1,2-diisotetradecanoyl-sn-glycerol 3-phosphate (12-methyl-tridecanoyl, iso-C14) -> CDP-1,2-diisotetradecanoylglycerol (12-methyl-tridecanoyl, iso-C14) + Diphosphate  (cytosol)
   Genes: 483215.6.peg.1105 or 483215.6.peg.648

31. isotetradecanoyl-CDPdiacylglycerolsn-glycerol-3-phosphate 3-phosphatidyltransferase (PGSAI14)
   CDP-1,2-diisotetradecanoylglycerol (12-methyl-tridecanoyl, iso-C14) + Glycerol 3-phosphate -> CMP + H+ + Phosphatidylglycerophosphate (12-methyltridecanoyl, iso-C14)  (cytosol)
   Genes: 483215.6.peg.1104

32. isotetradecanoyl-CDPdiacylglycerol-serine O-phosphatidyltransferase (PSSAI14)
   CDP-1,2-diisotetradecanoylglycerol (12-methyl-tridecanoyl, iso-C14) + L-serine -> CMP + H+ + Phosphatidylserine (12-methyl-tridecanoyl, iso-C14)  (cytosol)
   Genes: 483215.6.peg.3910

33. isotetradecanoyl-phosphatidylserine decarboxylase (PSDI14)
   H+ + Phosphatidylserine (12-methyl-tridecanoyl, iso-C14) -> CO2 + Phosphatidylethanolamine (12-methyl-tridecanoyl, iso-C14)  (cytosol)
   Genes: 483215.6.peg.3909

34. isopentadecanoyl-1-acylglycerol-3-phosphate O-acyltransferase (ACOAAGPATI15)
   1-isopentadecanoyl-sn-glycerol 3-phosphate (13-methyl-tetradecanoyl, iso-C15) + fa3coa,Iso-C15:0 CoA Isopentadecanoyl-CoA -> CoA + H+ + 1,2-diisopentadecanoyl-sn-glycerol 3-phosphate (13-methyl-tetradecanoyl, iso-C15)  (cytosol)
   Genes: 483215.6.peg.1106 or 483215.6.peg.2524

35. isopentadecanoyl-phosphatidate cytidylyltransferase (DASYNI15)
   CTP + H+ + 1,2-diisopentadecanoyl-sn-glycerol 3-phosphate (13-methyl-tetradecanoyl, iso-C15) -> CDP-1,2-diisopentadecanoylglycerol (13-methyl-tetradecanoyl, iso-C15) + Diphosphate  (cytosol)
   Genes: 483215.6.peg.1105 or 483215.6.peg.648

36. isopentadecanoyl-CDPdiacylglycerolsn-glycerol-3-phosphate 3-phosphatidyltransferase (PGSAI15)
   CDP-1,2-diisopentadecanoylglycerol (13-methyl-tetradecanoyl, iso-C15) + Glycerol 3-phosphate -> CMP + H+ + Phosphatidylglycerophosphate (13-methyltetradecanoyl, iso-C15)  (cytosol)
   Genes: 483215.6.peg.1104

37. isopentadecanoyl-CDPdiacylglycerol-serine O-phosphatidyltransferase (PSSAI15)
   CDP-1,2-diisopentadecanoylglycerol (13-methyl-tetradecanoyl, iso-C15) + L-serine -> CMP + H+ + Phosphatidylserine (13-methyl-tetradecanoyl, iso-C15)  (cytosol)
   Genes: 483215.6.peg.3910

38. isopentadecanoyl-phosphatidylserine decarboxylase (PSDI15)
   H+ + Phosphatidylserine (13-methyl-tetradecanoyl, iso-C15) -> CO2 + Phosphatidylethanolamine (13-methyl-tetradecanoyl, iso-C15)  (cytosol)
   Genes: 483215.6.peg.3909

39. isoheptadecanoyl-1-acylglycerol-3-phosphate O-acyltransferase (ACOAAGPATI17)
   1-isoheptadecanoyl-sn-glycerol 3-phosphate (15-methyl-hexadecanoyl, iso-C17) + fa11coa, Iso-C17:0 CoA Isoheptadecanoyl-CoA -> CoA + 1,2-diisoheptadecanoyl-sn-glycerol 3-phosphate (15-methyl-hexadecanoyl, iso-C17)  (cytosol)
   Genes: 483215.6.peg.1106 or 483215.6.peg.2524

40. isoheptadecanoyl-phosphatidate cytidylyltransferase (DASYNI17)
   CTP + H+ + 1,2-diisoheptadecanoyl-sn-glycerol 3-phosphate (15-methyl-hexadecanoyl, iso-C17) -> CDP-1,2-diisoheptadecanoylglycerol (15-methyl-hexadecanoyl, iso-C17) + Diphosphate  (cytosol)
   Genes: 483215.6.peg.1105 or 483215.6.peg.648

41. isoheptadecanoyl-CDPdiacylglycerolsn-glycerol-3-phosphate 3-phosphatidyltransferase (PGSAI17)
   CDP-1,2-diisoheptadecanoylglycerol (15-methyl-hexadecanoyl, iso-C17) + Glycerol 3-phosphate -> CMP + H+ + Phosphatidylglycerophosphate (15-methyl-hexadecanoyl, iso-C17)  (cytosol)
   Genes: 483215.6.peg.1104

42. isoheptadecanoyl-CDPdiacylglycerol-serine O-phosphatidyltransferase (PSSAI17)
   CDP-1,2-diisoheptadecanoylglycerol (15-methyl-hexadecanoyl, iso-C17) + L-serine -> CMP + H+ + Phosphatidylserine (15-methyl-hexadecanoyl, iso-C17)  (cytosol)
   Genes: 483215.6.peg.3910

43. isoheptadecanoyl-phosphatidylserine decarboxylase (PSDI17)
   H+ + Phosphatidylserine (15-methyl-hexadecanoyl, iso-C17) -> CO2 + Phosphatidylethanolamine (15-methyl-hexadecanoyl, iso-C17)  (cytosol)
   Genes: 483215.6.peg.3909

44. isohexadecanoyl-1-acylglycerol-3-phosphate O-acyltransferase (ACOAAGPATI16)
   1-isohexadecanoyl-sn-glycerol 3-phosphate (14-methyl-pentadecanoyl, iso-C16) + fa6coa,Iso-C16:0 CoA Isohexadecanoyl-CoA -> CoA + H+ + 1,2-diisohexadecanoyl-sn-glycerol 3-phosphate (14-methyl-pentadecanoyl, iso-C16)  (cytosol)
   Genes: 483215.6.peg.1106 or 483215.6.peg.2524

45. isohexadecanoyl-phosphatidate cytidylyltransferase (DASYNI16)
   CTP + H+ + 1,2-diisohexadecanoyl-sn-glycerol 3-phosphate (14-methyl-pentadecanoyl, iso-C16) -> CDP-1,2-diisohexadecanoylglycerol (14-methyl-pentadecanoyl, iso-C16) + Diphosphate  (cytosol)
   Genes: 483215.6.peg.1105 or 483215.6.peg.648

46. isohexadecanoyl-CDPdiacylglycerolsn-glycerol-3-phosphate 3-phosphatidyltransferase (PGSAI16)
   CDP-1,2-diisohexadecanoylglycerol (14-methyl-pentadecanoyl, iso-C16) + Glycerol 3-phosphate -> CMP + H+ + Phosphatidylglycerophosphate (14-methylpentadecanoyl, iso-C16)  (cytosol)
   Genes: 483215.6.peg.1104

47. isohexadecanoyl-CDPdiacylglycerol-serine O-phosphatidyltransferase (PSSAI16)
   CDP-1,2-diisohexadecanoylglycerol (14-methyl-pentadecanoyl, iso-C16) + L-serine -> CMP + H+ + Phosphatidylserine (14-methyl-pentadecanoyl, iso-C16)  (cytosol)
   Genes: 483215.6.peg.3910

48. isohexadecanoyl-phosphatidylserine decarboxylase (PSDI16)
   H+ + Phosphatidylserine (14-methyl-pentadecanoyl, iso-C16) -> CO2 + Phosphatidylethanolamine (14-methyl-pentadecanoyl, iso-C16)  (cytosol)
   Genes: 483215.6.peg.3909

49. anteisopentadecanoyl-1-acylglycerol-3-phosphate O-acyltransferase (ACOAAGPATAI15)
   1-anteisopentadecanoyl-sn-glycerol 3-phosphate (12-methyl-tetradecanoyl, anteiso-C15) + fa4coa,Anteiso-C15:0 CoA Anteisopentadecanoyl-CoA -> CoA + H+ + 1,2-dianteisopentadecanoyl-sn-glycerol 3-phosphate (12-methyl-tetradecanoyl, anteiso-C15)  (cytosol)
   Genes: 483215.6.peg.1106 or 483215.6.peg.2524

50. anteisopentadecanoyl-phosphatidate cytidylyltransferase (DASYNAI15)
   CTP + H+ + 1,2-dianteisopentadecanoyl-sn-glycerol 3-phosphate (12-methyl-tetradecanoyl, anteiso-C15) -> CDP-1,2-dianteisopentadecanoylglycerol (12-methyl-tetradecanoyl, anteiso-C15) + Diphosphate  (cytosol)
   Genes: 483215.6.peg.1105 or 483215.6.peg.648

51. anteisopentadecanoyl-CDPdiacylglycerolsn-glycerol-3-phosphate 3-phosphatidyltransferase (PGSAAI15)
   CDP-1,2-dianteisopentadecanoylglycerol (12-methyl-tetradecanoyl, anteiso-C15) + Glycerol 3-phosphate -> CMP + H+ + Phosphatidylglycerophosphate (12-methyl-tetradecanoyl, anteiso-C15)  (cytosol)
   Genes: 483215.6.peg.1104

52. anteisopentadecanoyl-CDPdiacylglycerol-serine O-phosphatidyltransferase (PSSAAI15)
   CDP-1,2-dianteisopentadecanoylglycerol (12-methyl-tetradecanoyl, anteiso-C15) + L-serine -> CMP + H+ + Phosphatidylserine (12-methyl-tetradecanoyl, anteiso-C15)  (cytosol)
   Genes: 483215.6.peg.3910

53. anteisopentadecanoyl-phosphatidylserine decarboxylase (PSDAI15)
   H+ + Phosphatidylserine (12-methyl-tetradecanoyl, anteiso-C15) -> CO2 + Phosphatidylethanolamine (12-methyl-tetradecanoyl, anteiso-C15)  (cytosol)
   Genes: 483215.6.peg.3909

54. anteisoheptadecanoyl-1-acylglycerol-3-phosphate O-acyltransferase (ACOAAGPATAI17)
   1-anteisoheptadecanoyl-sn-glycerol 3-phosphate (14-methyl-hexadecanoyl, anteiso-C17) + fa12coa,Anteiso-C17:0 CoA Anteisoheptadecanoyl-CoA -> CoA + 1,2-dianteisoheptadecanoyl-sn-glycerol 3-phosphate (14-methyl-hexadecanoyl, anteiso-C17)  (cytosol)
   Genes: 483215.6.peg.1106 or 483215.6.peg.2524

55. anteisoheptadecanoyl-phosphatidate cytidylyltransferase (DASYNAI17)
   CTP + H+ + 1,2-dianteisoheptadecanoyl-sn-glycerol 3-phosphate (14-methyl-hexadecanoyl, anteiso-C17) -> CDP-1,2-dianteisoheptadecanoylglycerol (14-methyl-hexadecanoyl, anteiso-C17) + Diphosphate  (cytosol)
   Genes: 483215.6.peg.1105 or 483215.6.peg.648

56. anteisoheptadecanoyl-CDPdiacylglycerolsn-glycerol-3-phosphate 3-phosphatidyltransferase (PGSAAI17)
   CDP-1,2-dianteisoheptadecanoylglycerol (14-methyl-hexadecanoyl, anteiso-C17) + Glycerol 3-phosphate -> CMP + H+ + Phosphatidylglycerophosphate (14-methyl-hexadecanoyl, anteiso-C17)  (cytosol)
   Genes: 483215.6.peg.1104

57. anteisoheptadecanoyl-CDPdiacylglycerol-serine O-phosphatidyltransferase (PSSAAI17)
   CDP-1,2-dianteisoheptadecanoylglycerol (14-methyl-hexadecanoyl, anteiso-C17) + L-serine -> CMP + H+ + Phosphatidylserine (14-methyl-hexadecanoyl, anteiso-C17)  (cytosol)
   Genes: 483215.6.peg.3910

58. anteisoheptadecanoyl-phosphatidylserine decarboxylase (PSDAI17)
   H+ + Phosphatidylserine (14-methyl-hexadecanoyl, anteiso-C17) -> CO2 + Phosphatidylethanolamine (14-methyl-hexadecanoyl, anteiso-C17)  (cytosol)
   Genes: 483215.6.peg.3909

59. CDP-diacylglycerol synthetase (n-C12:0) (DASYN120), EC 2.7.7.41
   CTP + H+ + 1,2-didodecanoyl-sn-glycerol 3-phosphate -> CDP-1,2-didodecanoylglycerol + Diphosphate  (cytosol)
   Genes: 483215.6.peg.1105 or 483215.6.peg.648

60. Phosphatidylglycerol synthase (n-C12:0) (PGSA120), EC 2.7.8.5
   CDP-1,2-didodecanoylglycerol + Glycerol 3-phosphate -> CMP + H+ + Phosphatidylglycerophosphate (didodecanoyl, n-C12:0)  (cytosol)
   Genes: 483215.6.peg.1104

61. Phosphatidylserine syntase (n-C12:0) (PSSA120), EC 2.7.8.8
   CDP-1,2-didodecanoylglycerol + L-serine -> CMP + H+ + phosphatidylserine (didodecanoyl, n-C12:0)  (cytosol)
   Genes: 483215.6.peg.3910

62. Phosphatidylserine decarboxylase (n-C12:0) (PSD120), EC 4.1.1.65
   H+ + phosphatidylserine (didodecanoyl, n-C12:0) -> CO2 + phosphatidylethanolamine (didodecanoyl, n-C12:0)  (cytosol)
   Genes: 483215.6.peg.3909

63. 1-tetradecanoyl-sn-glycerol 3-phosphate O-acyltransferase (n-C14:0) (AGPAT140), EC 2.3.1.51
   1-tetradecanoyl-sn-glycerol 3-phosphate + Myristoyl-ACP (n-C14:0ACP) -> acyl carrier protein + 1,2-ditetradecanoyl-sn-glycerol 3-phosphate  (cytosol)
   Genes: 483215.6.peg.1106 or 483215.6.peg.2524

64. 1-tetradec-7-enoyl-sn-glycerol 3-phosphate O-acyltransferase (n-C14:1) (AGPAT141), EC 2.3.1.51
   1-tetradec-7-enoyl-sn-glycerol 3-phosphate + cis-tetradec-7-enoyl-[acyl-carrier protein] (n-C14:1) -> acyl carrier protein + 1,2-ditetradec-7-enoyl-sn-glycerol 3-phosphate  (cytosol)
   Genes: 483215.6.peg.1106 or 483215.6.peg.2524

65. CDP-diacylglycerol synthetase (n-C14:1) (DASYN141), EC 2.7.7.41
   CTP + H+ + 1,2-ditetradec-7-enoyl-sn-glycerol 3-phosphate -> CDP-1,2-ditetradec-7-enoylglycerol + Diphosphate  (cytosol)
   Genes: 483215.6.peg.1105 or 483215.6.peg.648

66. Phosphatidylglycerol synthase (n-C14:1) (PGSA141)
   CDP-1,2-ditetradec-7-enoylglycerol + Glycerol 3-phosphate -> CMP + H+ + Phosphatidylglycerophosphate (ditetradec-7-enoyl, n-C14:1)  (cytosol)
   Genes: 483215.6.peg.1104

67. Phosphatidylserine syntase (n-C14:1) (PSSA141)
   CDP-1,2-ditetradec-7-enoylglycerol + L-serine -> CMP + H+ + phosphatidylserine (ditetradec-7-enoyl, n-C14:1)  (cytosol)
   Genes: 483215.6.peg.3910

68. Phosphatidylserine decarboxylase (n-C14:1) (PSD141)
   H+ + phosphatidylserine (ditetradec-7-enoyl, n-C14:1) -> CO2 + phosphatidylethanolamine (ditetradec-7-enoyl, n-C14:1)  (cytosol)
   Genes: 483215.6.peg.3909

69. 1-hexadecanoyl-sn-glycerol 3-phosphate O-acyltransferase (n-C16:0) (AGPAT160), EC 2.3.1.51
   1-hexadecanoyl-sn-glycerol 3-phosphate + Palmitoyl-ACP (n-C16:0ACP) -> acyl carrier protein + 1,2-dihexadecanoyl-sn-glycerol 3-phosphate  (cytosol)
   Genes: 483215.6.peg.1106 or 483215.6.peg.2524

70. 1-hexadec-7-enoyl-sn-glycerol 3-phosphate O-acyltransferase (n-C16:1) (AGPAT161), EC 2.3.1.51
   1-hexadec-9-enoyl-sn-glycerol 3-phosphate + cis-hexadec-9-enoyl-[acyl-carrier protein] (n-C16:1) -> acyl carrier protein + 1,2-dihexadec-9-enoyl-sn-glycerol 3-phosphate  (cytosol)
   Genes: 483215.6.peg.1106 or 483215.6.peg.2524

71. CDP-diacylglycerol synthetase (n-C16:1) (DASYN161), EC 2.7.7.41
   CTP + H+ + 1,2-dihexadec-9-enoyl-sn-glycerol 3-phosphate -> CDP-1,2-dihexadec-9-enoylglycerol + Diphosphate  (cytosol)
   Genes: 483215.6.peg.1105 or 483215.6.peg.648

72. Phosphatidylglycerol synthase (n-C16:1) (PGSA161), EC 2.7.8.5
   CDP-1,2-dihexadec-9-enoylglycerol + Glycerol 3-phosphate -> CMP + H+ + Phosphatidylglycerophosphate (dihexadec-9-enoyl, n-C16:1)  (cytosol)
   Genes: 483215.6.peg.1104

73. Phosphatidylserine syntase (n-C16:1) (PSSA161), EC 2.7.8.8
   CDP-1,2-dihexadec-9-enoylglycerol + L-serine -> CMP + H+ + phosphatidylserine (dihexadec-9-enoyl, n-C16:1)  (cytosol)
   Genes: 483215.6.peg.3910

74. Phosphatidylserine decarboxylase (n-C16:1) (PSD161), EC 4.1.1.65
   H+ + phosphatidylserine (dihexadec-9-enoyl, n-C16:1) -> CO2 + phosphatidylethanolamine (dihexadec-9enoyl, n-C16:1)  (cytosol)
   Genes: 483215.6.peg.3909

75. 1-octadecanoyl-sn-glycerol 3-phosphate O-acyltransferase (n-C18:0) (AGPAT180), EC 2.3.1.51
   1-octadecanoyl-sn-glycerol 3-phosphate + Octadecanoyl-ACP (n-C18:0ACP) -> acyl carrier protein + 1,2-dioctadecanoyl-sn-glycerol 3-phosphate  (cytosol)
   Genes: 483215.6.peg.1106 or 483215.6.peg.2524

76. 1-octadec-7-enoyl-sn-glycerol 3-phosphate O-acyltransferase (n-C18:1) (AGPAT181), EC 2.3.1.51
   1-octadec-11-enoyl-sn-glycerol 3-phosphate + cis-octadec-11-enoyl-[acyl-carrier protein] (n-C18:1) -> acyl carrier protein + 1,2-dioctadec-11-enoyl-sn-glycerol 3-phosphate  (cytosol)
   Genes: 483215.6.peg.1106 or 483215.6.peg.2524

77. CDP-diacylglycerol synthetase (n-C18:1) (DASYN181), EC 2.7.7.41
   CTP + H+ + 1,2-dioctadec-11-enoyl-sn-glycerol 3-phosphate -> CDP-1,2-dioctadec-11-enoylglycerol + Diphosphate  (cytosol)
   Genes: 483215.6.peg.1105 or 483215.6.peg.648

78. Phosphatidylglycerol synthase (n-C18:1) (PGSA181), EC 2.7.8.5
   CDP-1,2-dioctadec-11-enoylglycerol + Glycerol 3-phosphate -> CMP + H+ + Phosphatidylglycerophosphate (dioctadec-11-enoyl, n-C18:1)  (cytosol)
   Genes: 483215.6.peg.1104

79. Phosphatidylserine syntase (n-C18:1) (PSSA181), EC 2.7.8.8
   CDP-1,2-dioctadec-11-enoylglycerol + L-serine -> CMP + H+ + phosphatidylserine (dioctadec-11-enoyl, n-C18:1)  (cytosol)
   Genes: 483215.6.peg.3910

80. Phosphatidylserine decarboxylase (n-C18:1) (PSD181), EC 4.1.1.65
   H+ + phosphatidylserine (dioctadec-11-enoyl, n-C18:1) -> CO2 + phosphatidylethanolamine (dioctadec-11-enoyl, n-C18:1)  (cytosol)
   Genes: 483215.6.peg.3909

81. myristoyl-cardiolipin synthase (CLPNS140)
   2 Phosphatidylglycerol (ditetradecanoyl, n-C14:0) <-> cardiolipin (tetratetradecanoyl, n-C14:0) + Glycerol  (cytosol)
   Genes: 483215.6.peg.1523 or 483215.6.peg.682

82. palmitoyl-cardiolipin synthase (CLPNS160)
   2 Phosphatidylglycerol (dihexadecanoyl, n-C16:0) <-> cardiolipin (tetrahexadecanoyl, n-C16:0) + Glycerol  (cytosol)
   Genes: 483215.6.peg.1523 or 483215.6.peg.682

83. stearoyl-cardiolipin synthase (CLPNS180)
   2 Phosphatidylglycerol (dioctadecanoyl, n-C18:0) <-> cardiolipin (tetraoctadecanoyl, n-C18:0) + Glycerol  (cytosol)
   Genes: 483215.6.peg.1523 or 483215.6.peg.682

84. anteisopentadecanoyl-cardiolipin synthase (CLPNSAI15)
   2 Phosphatidylglycerol (12-methyl-tetradecanoyl, anteiso-C15) <-> cardiolipin (12-methyl-tetradecanoyl, anteiso-C15) + Glycerol  (cytosol)
   Genes: 483215.6.peg.1523 or 483215.6.peg.682

85. anteisoheptadecanoyl-cardiolipin synthase (CLPNSAI17)
   2 Phosphatidylglycerol (14-methyl-hexadecanoyl, anteiso-C17) <-> cardiolipin (14-methyl-hexadecanoyl, anteiso-C17) + Glycerol  (cytosol)
   Genes: 483215.6.peg.1523 or 483215.6.peg.682

86. isotetradecanoyl-cardiolipin synthase (CLPNSI14)
   2 Phosphatidylglycerol (12-methyltridecanoyl, iso-C14) <-> cardiolipin (12-methyl-tridecanoyl, iso-C14) + Glycerol  (cytosol)
   Genes: 483215.6.peg.1523 or 483215.6.peg.682

87. isopentadecanoyl-cardiolipin synthase (CLPNSI15)
   2 Phosphatidylglycerol (13-methyltetradecanoyl, iso-C15) <-> cardiolipin (13-methyl-tetradecanoyl, iso-C15) + Glycerol  (cytosol)
   Genes: 483215.6.peg.1523 or 483215.6.peg.682

88. isohexadecanoyl-cardiolipin synthase (CLPNSI16)
   2 Phosphatidylglycerol (14-methylpentadecanoyl, iso-C16) <-> cardiolipin (14-methyl-pentadecanoyl, iso-C16) + Glycerol  (cytosol)
   Genes: 483215.6.peg.1523 or 483215.6.peg.682

89. isoheptadecanoyl-cardiolipin synthase (CLPNSI17)
   2 Phosphatidylglycerol (15-methyl-hexadecanoyl, iso-C17) <-> cardiolipin (15-methyl-hexadecanoyl, iso-C17) + Glycerol  (cytosol)
   Genes: 483215.6.peg.1523 or 483215.6.peg.682

90. Glycerophosphodiester Phosphodiesterase (Glycerophosphocholine) (GPDDA1), EC 3.1.4.2, 3.1.4.46
   sn-Glycero-3-phosphocholine + H2O -> Choline + Glycerol 3-phosphate + H+  (cytosol)
   Genes: 483215.6.peg.1732

91. Glycerol-3-Phosphate Dehydrogenase (NAD) (G3PD1), EC 1.1.1.8, 1.1.1.94
   Glycerol 3-phosphate + NAD+ <-> Dihydroxyacetone phosphate + H+ + NADH  (cytosol)
   Genes: 483215.6.peg.1606

92. Alkaline Phosphatase (ALKP), EC 3.1.3, 3.1.3.1, 3.1.3.2
   Dihydroxyacetone phosphate + H2O -> glycerone + phosphate  (cytosol)
   Genes: 483215.6.peg.2671 or 483215.6.peg.4154 or (483215.6.peg.698 and 483215.6.peg.699)

93. glycerol-3-phosphate dehydrogenase (NADP) (G3PD2), EC 1.1.1.94
   Glycerol 3-phosphate + NADP+ <-> Dihydroxyacetone phosphate + H+ + NADPH  (cytosol)
   Genes: 483215.6.peg.1606

94. Glycerophosphodiester phosphodiesterase (Glycerophosphoethanolamine) (GPDDA2), EC 3.1.4.2, 3.1.4.46
   sn-Glycero-3-phosphoethanolamine + H2O -> Ethanolamine + Glycerol 3-phosphate + H+  (cytosol)
   Genes: 483215.6.peg.1732

95. Glycerophosphodiester phosphodiesterase (Glycerophosphoglycerol) (GPDDA4), EC 3.1.4.46
   Glycerophosphoglycerol + H2O -> Glycerol 3-phosphate + Glycerol + H+  (cytosol)
   Genes: 483215.6.peg.1732